Pathway: Biosynthesis of secondary metabolites - Paenarthrobacter sp. YJN-D (part 3 of 3)
KEGG pathway payn01110
Organism: Paenarthrobacter sp. YJN-D (Prokaryotes > Bacteria > Actinomycetota > Paenarthrobacter)
Projected from a reference pathway through KEGG orthologs, so not all of it need apply to this organism.
Only part of this genome's gene assignments is listed here.

## Further reactions
* sn-Glycerol 3-phosphate <=> Glycerone phosphate. sn-Glycerol 3-phosphate + NADP+ <=> Glycerone phosphate + NADPH + H+ (R00844, EC 1.1.1.94). Catalysed by glycerol-3-phosphate dehydrogenase (NAD(P)+): HMI60_04845.
* sn-Glycerol 3-phosphate <=> Glycerone phosphate. sn-Glycerol 3-phosphate + FAD <=> Glycerone phosphate + FADH2 (R00848, EC 1.1.5.3). Catalysed by glycerol-3-phosphate dehydrogenase: HMI60_03725, HMI60_13870.
* D-Ribulose 5-phosphate <=> D-Xylulose 5-phosphate (R01529, EC 5.1.3.1). Catalysed by ribulose-phosphate 3-epimerase: rpe (HMI60_01720).
* 2-Polyprenyl-6-methoxy-1,4-benzoquinone <=> 2-Polyprenyl-3-methyl-6-methoxy-1,4-benzoquinone. 2-Polyprenyl-6-methoxy-1,4-benzoquinone + S-Adenosyl-L-methionine <=> 2-Polyprenyl-3-methyl-6-methoxy-1,4-benzoquinone + S-Adenosyl-L-homocysteine (R08774). Catalysed by demethylmenaquinone methyltransferase / 2-methoxy-6-polyprenyl-1,4-benzoquinol methylase: HMI60_15095.
* D-Fructose 6-phosphate <=> D-Fructose 1,6-bisphosphate. ATP + D-Fructose 6-phosphate <=> ADP + D-Fructose 1,6-bisphosphate (R00756, EC 2.7.1.11). Catalysed by ATP-dependent phosphofructokinase / diphosphate-dependent phosphofructokinase: HMI60_14435.
* D-Fructose 1,6-bisphosphate <=> Glycerone phosphate + D-Glyceraldehyde 3-phosphate (R01068, EC 4.1.2.13). Catalysed by fructose-bisphosphate aldolase, class II: fbaA (HMI60_06650), HMI60_11100.
* D-Glyceraldehyde 3-phosphate <=> Glycerone phosphate (R01015, EC 5.3.1.1). Catalysed by triosephosphate isomerase (TIM): HMI60_02865.
* D-Glyceraldehyde 3-phosphate <=> 3-Phospho-D-glyceroyl phosphate. D-Glyceraldehyde 3-phosphate + Orthophosphate + NAD+ <=> 3-Phospho-D-glyceroyl phosphate + NADH + H+ (R01061, EC 1.2.1.12). Catalysed by glyceraldehyde 3-phosphate dehydrogenase (phosphorylating): gap (HMI60_02855), HMI60_04480.
* D-Glyceraldehyde 3-phosphate + D-Fructose 6-phosphate <=> D-Erythrose 4-phosphate + D-Xylulose 5-phosphate. D-Fructose 6-phosphate + D-Glyceraldehyde 3-phosphate <=> D-Erythrose 4-phosphate + D-Xylulose 5-phosphate (R01067, EC 2.2.1.1). Catalysed by transketolase: HMI60_02905, HMI60_19820, HMI60_19825.
* D-Glyceraldehyde 3-phosphate + Sedoheptulose 7-phosphate <=> D-Xylulose 5-phosphate + D-Ribose 5-phosphate. Sedoheptulose 7-phosphate + D-Glyceraldehyde 3-phosphate <=> D-Ribose 5-phosphate + D-Xylulose 5-phosphate (R01641, EC 2.2.1.1). Catalysed by transketolase: HMI60_02905, HMI60_19820, HMI60_19825.
* D-Ribose 5-phosphate <=> 5-Phospho-alpha-D-ribose 1-diphosphate. ATP + D-Ribose 5-phosphate <=> AMP + 5-Phospho-alpha-D-ribose 1-diphosphate (R01049, EC 2.7.6.1). Catalysed by ribose-phosphate pyrophosphokinase: HMI60_10560.
* D-Ribose 5-phosphate <=> D-Ribulose 5-phosphate (R01056, EC 5.3.1.6). Catalysed by ribose 5-phosphate isomerase B: HMI60_04365, HMI60_09440, HMI60_19850.
* D-Glyceraldehyde 3-phosphate + Sedoheptulose 7-phosphate <=> D-Erythrose 4-phosphate + D-Fructose 6-phosphate. Sedoheptulose 7-phosphate + D-Glyceraldehyde 3-phosphate <=> D-Erythrose 4-phosphate + D-Fructose 6-phosphate (R08575, EC 2.2.1.2). Catalysed by transaldolase: tal (HMI60_02900).
* D-Fructose 6-phosphate <=> D-Fructose 1,6-bisphosphate. D-Fructose 1,6-bisphosphate + H2O <=> D-Fructose 6-phosphate + Orthophosphate (R00762, EC 3.1.3.11). Catalysed by fructose-1,6-bisphosphatase II: glpX (HMI60_10375).
* D-Fructose 6-phosphate <=> D-Fructose 1,6-bisphosphate. Diphosphate + D-Fructose 6-phosphate <=> Orthophosphate + D-Fructose 1,6-bisphosphate (R00764, EC 2.7.1.90). Catalysed by ATP-dependent phosphofructokinase / diphosphate-dependent phosphofructokinase: HMI60_14435.
* 2-Oxoadipate <=> Glutaryl-CoA. 2-Oxoadipate + CoA + NAD+ <=> Glutaryl-CoA + CO2 + NADH + H+ (R01933, EC 1.2.1.-). Catalysed by dihydrolipoyl dehydrogenase: lpdA.
* Glutaryl-CoA <=> Crotonoyl-CoA. Glutaryl-CoA + Electron-transferring flavoprotein <=> Crotonoyl-CoA + Reduced electron-transferring flavoprotein + CO2 (R02488, EC 1.3.8.6). Catalysed by glutaryl-CoA dehydrogenase: HMI60_06475, HMI60_07565, HMI60_08610, HMI60_11280, HMI60_14695.
* Deacetylcephalosporin C <=> Cephalosporin C. Cephalosporin C + H2O <=> Deacetylcephalosporin C + Acetate (R03062, EC 3.1.1.41). Catalysed by cephalosporin-C deacetylase: HMI60_15860.
* Indole <=> L-Tryptophan. L-Serine + Indole <=> L-Tryptophan + H2O (R00674, EC 4.2.1.20). Catalysed by tryptophan synthase alpha chain: HMI60_01805; tryptophan synthase beta chain: trpB.
* Agmatine <=> N-Carbamoylputrescine. Agmatine + H2O <=> N-Carbamoylputrescine + Ammonia (R01416, EC 3.5.3.12). Catalysed by agmatine deiminase: HMI60_08660.
* Propanoyl-CoA <=> (S)-Methylmalonyl-CoA. ATP + Propanoyl-CoA + HCO3- <=> ADP + Orthophosphate + (S)-Methylmalonyl-CoA (R01859, EC 6.4.1.3). Catalysed by acetyl-CoA/propionyl-CoA/long-chain acyl-CoA carboxylase, biotin carboxylase, biotin carboxyl carrier protein: HMI60_00300, HMI60_10830; propionyl-CoA/long-chain acyl-CoA carboxylase carboxyl transferase subunit: HMI60_10870.
* Prephenate <=> 3-(4-Hydroxyphenyl)pyruvate. Prephenate + NAD+ <=> 3-(4-Hydroxyphenyl)pyruvate + CO2 + NADH + H+ (R01728, EC 1.3.1.12). Catalysed by prephenate dehydrogenase: HMI60_00985.
* Isocitrate <=> Oxalosuccinate. Isocitrate + NADP+ <=> Oxalosuccinate + NADPH + H+ (R01899, EC 1.1.1.42). Catalysed by isocitrate dehydrogenase: HMI60_09860.
* Oxalosuccinate <=> 2-Oxoglutarate. Oxalosuccinate <=> 2-Oxoglutarate + CO2 (R00268, EC 1.1.1.42). Catalysed by isocitrate dehydrogenase: HMI60_09860.
* (S)-Malate <=> Oxaloacetate. (S)-Malate + Quinone <=> Oxaloacetate + Hydroquinone (R00361, EC 1.1.5.4). Catalysed by malate dehydrogenase (quinone): HMI60_12115.
* (S)-Malate <=> Fumarate. (S)-Malate <=> Fumarate + H2O (R01082, EC 4.2.1.2). Catalysed by fumarate hydratase, class II: HMI60_10360.
* D-Glucose 1-phosphate <=> alpha-D-Glucose 6-phosphate (R00959, EC 5.4.2.2). Catalysed by phosphoglucomutase: HMI60_00600.
* alpha-D-Glucose 6-phosphate <=> beta-D-Glucose 6-phosphate (R02739, EC 5.3.1.9). Catalysed by glucose-6-phosphate isomerase: HMI60_02895.
* beta-D-Glucose 6-phosphate <=> D-Glucono-1,5-lactone 6-phosphate. beta-D-Glucose 6-phosphate + NADP+ <=> D-Glucono-1,5-lactone 6-phosphate + NADPH + H+ (R02736, EC 1.1.1.363, 1.1.1.49). Catalysed by glucose-6-phosphate 1-dehydrogenase: HMI60_02890, HMI60_04725.
* D-Glucono-1,5-lactone 6-phosphate <=> 6-Phospho-D-gluconate. D-Glucono-1,5-lactone 6-phosphate + H2O <=> 6-Phospho-D-gluconate (R02035, EC 3.1.1.31). Catalysed by 6-phosphogluconolactonase: pgl (HMI60_02880).
* 6-Phospho-D-gluconate <=> D-Ribulose 5-phosphate. 6-Phospho-D-gluconate + NADP+ <=> D-Ribulose 5-phosphate + CO2 + NADPH + H+ (R01528, EC 1.1.1.44). Catalysed by 6-phosphogluconate dehydrogenase: gnd (HMI60_00015), gndA (HMI60_04525).
* 6-Phospho-D-gluconate <=> D-Ribulose 5-phosphate. 6-Phospho-D-gluconate + NAD+ <=> D-Ribulose 5-phosphate + CO2 + NADH + H+ (R10221, EC 1.1.1.343). Catalysed by 6-phosphogluconate dehydrogenase: gnd, gndA.
* beta-D-Glucose 6-phosphate <=> D-Glucono-1,5-lactone 6-phosphate. beta-D-Glucose 6-phosphate + NAD+ <=> D-Glucono-1,5-lactone 6-phosphate + NADH + H+ (R10907, EC 1.1.1.363). Catalysed by glucose-6-phosphate 1-dehydrogenase: HMI60_02890, HMI60_04725.
* alpha-D-Glucose 6-phosphate <=> beta-D-Fructose 6-phosphate (R02740, EC 5.3.1.9). Catalysed by glucose-6-phosphate isomerase: HMI60_02895.
* alpha-D-Glucose 6-phosphate <=> D-Fructose 6-phosphate (R13199, EC 5.3.1.9). Catalysed by glucose-6-phosphate isomerase: HMI60_02895.
* D-Glucose 1-phosphate <=> D-Glucose 6-phosphate (R08639, EC 5.4.2.2). Catalysed by phosphoglucomutase: HMI60_00600.
* D-Glucose 6-phosphate <=> D-Glucose. ATP + D-Glucose <=> ADP + D-Glucose 6-phosphate (R00299, EC 2.7.1.2). Catalysed by glucokinase: HMI60_00330, HMI60_01095, HMI60_07855, HMI60_11090.
* D-Glucono-1,5-lactone <=> D-Gluconic acid. D-Glucono-1,5-lactone + H2O <=> D-Gluconic acid (R01519, EC 3.1.1.17). Catalysed by gluconolactonase: HMI60_06720.
* D-Gluconic acid <=> 6-Phospho-D-gluconate. ATP + D-Gluconic acid <=> ADP + 6-Phospho-D-gluconate (R01737, EC 2.7.1.12). Catalysed by gluconokinase: HMI60_06575, HMI60_13175.
* D-Glucose 6-phosphate <=> D-Fructose 6-phosphate (R00771, EC 5.3.1.9). Catalysed by glucose-6-phosphate isomerase: HMI60_02895.
* D-Glucose 6-phosphate <=> 1D-myo-Inositol 3-phosphate (R07324, EC 5.5.1.4). Catalysed by myo-inositol-1-phosphate synthase: HMI60_14005.
* 1D-myo-Inositol 3-phosphate <=> myo-Inositol. 1D-myo-Inositol 3-phosphate + H2O <=> myo-Inositol + Orthophosphate (R01187, EC 3.1.3.25). Catalysed by myo-inositol-1(or 4)-monophosphatase: HMI60_09000, HMI60_10955.
* myo-Inositol <=> 2,4,6/3,5-Pentahydroxycyclohexanone. myo-Inositol + NAD+ <=> 2,4,6/3,5-Pentahydroxycyclohexanone + NADH + H+ (R01183, EC 1.1.1.18). Catalysed by myo-inositol 2-dehydrogenase / D-chiro-inositol 1-dehydrogenase: HMI60_05835, HMI60_05845, HMI60_09110, HMI60_09160, HMI60_17385.
* Starch <=> D-Glucose 1-phosphate. Starch + Orthophosphate <=> Amylose + D-Glucose 1-phosphate (R02111, EC 2.4.1.1). Catalysed by glycogen phosphorylase: glgP (HMI60_08240).
* Starch <=> Maltose + Dextrin. Starch <=> Dextrin + Maltose (R02112, EC 3.2.1.1). Catalysed by maltose alpha-D-glucosyltransferase / alpha-amylase: treS (HMI60_08250).
* Maltodextrin <=> Maltose. Maltodextrin + H2O <=> Maltose (R11262, EC 3.2.1.1). Catalysed by maltose alpha-D-glucosyltransferase / alpha-amylase: treS.
* alpha,alpha-Trehalose <=> D-Glucose. alpha,alpha-Trehalose + Orthophosphate <=> D-Glucose + beta-D-Glucose 1-phosphate (R02727, EC 2.4.1.64). Catalysed by alpha,alpha-trehalose phosphorylase: HMI60_05715.
* L-Homoserine <=> O-Succinyl-L-homoserine. Succinyl-CoA + L-Homoserine <=> CoA + O-Succinyl-L-homoserine (R01777, EC 2.3.1.46). Catalysed by homoserine O-acetyltransferase/O-succinyltransferase: HMI60_11130.
* O-Succinyl-L-homoserine <=> Succinate + L-Cystathionine. O-Succinyl-L-homoserine + L-Cysteine <=> L-Cystathionine + Succinate (R03260, EC 2.5.1.48). Catalysed by cystathionine gamma-synthase: HMI60_08135, HMI60_14745.
* Succinate <=> Succinyl-CoA. ATP + Succinate + CoA <=> ADP + Orthophosphate + Succinyl-CoA (R00405, EC 6.2.1.5). Catalysed by succinyl-CoA synthetase alpha subunit: sucD (HMI60_09075); succinyl-CoA synthetase beta subunit: sucC (HMI60_09070).
* Succinate <=> Fumarate. Quinone + Succinate <=> Hydroquinone + Fumarate (R02164, EC 1.3.5.1). Catalysed by succinate dehydrogenase flavoprotein subunit: HMI60_10065; succinate dehydrogenase iron-sulfur subunit: HMI60_10060; succinate dehydrogenase cytochrome b subunit: sdhC (HMI60_10075).
* L-Threonine <=> Glycine. L-Threonine <=> Glycine + Acetaldehyde (R00751, EC 4.1.2.48). Catalysed by threonine aldolase: HMI60_01610.
* L-Threonine <=> 2-Oxobutanoate. L-Threonine <=> 2-Oxobutanoate + Ammonia (R00996, EC 4.3.1.19). Catalysed by threonine dehydratase: HMI60_10285, HMI60_18065.
* Penicillin <=> 6-Aminopenicillanate. Penicillin + H2O <=> Carboxylate + 6-Aminopenicillanate (R02170, EC 3.5.1.11). Catalysed by penicillin G amidase: HMI60_17735.
* Fe-coproporphyrin III <=> Coproporphyrin III. Fe-coproporphyrin III + 2 H+ <=> Coproporphyrin III + Fe2+ (R11329, EC 4.99.1.9). Catalysed by protoporphyrin/coproporphyrin ferrochelatase: HMI60_13325.
* Aminofructose 6-phosphate <=> Iminoerythrose 4-phosphate. Aminofructose 6-phosphate + D-Ribose 5-phosphate <=> Iminoerythrose 4-phosphate + Sedoheptulose 7-phosphate (R06590, EC 2.2.1.1). Catalysed by transketolase: HMI60_02905, HMI60_19820, HMI60_19825.
* Cadaverine <=> 5-Aminopentanal. Cadaverine + H2O + Oxygen <=> 5-Aminopentanal + Ammonia + Hydrogen peroxide (R06740, EC 1.4.3.21). Catalysed by primary-amine oxidase: HMI60_17515, HMI60_20650.
* AMP <=> ADP. ATP + AMP <=> 2 ADP (R00127, EC 2.7.4.3). Catalysed by adenylate kinase: HMI60_14200, HMI60_16550.
* IMP <=> 1-(5'-Phosphoribosyl)-5-formamido-4-imidazolecarboxamide. IMP + H2O <=> 1-(5'-Phosphoribosyl)-5-formamido-4-imidazolecarboxamide (R01127, EC 3.5.4.10). Catalysed by phosphoribosylaminoimidazolecarboxamide formyltransferase / IMP cyclohydrolase: purH (HMI60_09850).
* IMP <=> Xanthosine 5'-phosphate. IMP + NAD+ + H2O <=> Xanthosine 5'-phosphate + NADH + H+ (R01130, EC 1.1.1.205). Catalysed by IMP dehydrogenase: HMI60_13875, guaB (HMI60_13900).
* Xanthosine 5'-phosphate <=> Xanthine. Xanthosine 5'-phosphate + Diphosphate <=> Xanthine + 5-Phospho-alpha-D-ribose 1-diphosphate (R02142, EC 2.4.2.8). Catalysed by hypoxanthine phosphoribosyltransferase: hpt (HMI60_00795).
* Xanthosine 5'-phosphate <=> Xanthosine. Xanthosine 5'-phosphate + H2O <=> Xanthosine + Orthophosphate (R02719, EC 3.1.3.5). Catalysed by 5'-nucleotidase: HMI60_07975; 5'-nucleotidase: HMI60_06615.
* Xanthosine <=> Xanthine. Xanthosine + Orthophosphate <=> Xanthine + alpha-D-Ribose 1-phosphate (R02297, EC 2.4.2.1). Catalysed by purine-nucleoside phosphorylase: HMI60_10795.
* Sulfate <=> Adenylyl sulfate. ATP + Sulfate <=> Diphosphate + Adenylyl sulfate (R00529, EC 2.7.7.4). Catalysed by sulfate adenylyltransferase subunit 1: HMI60_15045; sulfate adenylyltransferase subunit 2: cysD (HMI60_15050).
* L-Asparagine <=> L-Aspartate. ATP + L-Aspartate + L-Glutamine + H2O <=> AMP + Diphosphate + L-Asparagine + L-Glutamate (R00578, EC 6.3.5.4). Catalysed by asparagine synthase (glutamine-hydrolysing): HMI60_00565.
* Ethanol <=> Acetaldehyde. Ethanol + NADP+ <=> Acetaldehyde + NADPH + H+ (R00746, EC 1.1.1.2). Catalysed by alcohol dehydrogenase (NADP+): HMI60_02115, HMI60_02590, HMI60_12645.
* Ethanol <=> Acetaldehyde. Ethanol + NAD+ <=> Acetaldehyde + NADH + H+ (R00754, EC 1.1.1.1). Catalysed by alcohol dehydrogenase, propanol-preferring: adhP (HMI60_14885).
* 5-Phosphoribosylamine <=> 5-Phospho-alpha-D-ribose 1-diphosphate. 5-Phosphoribosylamine + Diphosphate + L-Glutamate <=> L-Glutamine + 5-Phospho-alpha-D-ribose 1-diphosphate + H2O (R01072, EC 2.4.2.14). Catalysed by amidophosphoribosyltransferase: HMI60_16965.
* L-Leucine <=> 4-Methyl-2-oxopentanoate. L-Leucine + 2-Oxoglutarate <=> 4-Methyl-2-oxopentanoate + L-Glutamate (R01090, EC 2.6.1.42). Catalysed by branched-chain amino acid aminotransferase: HMI60_12000.
* Butanoyl-CoA <=> Crotonoyl-CoA. Butanoyl-CoA + FAD <=> FADH2 + Crotonoyl-CoA (R01175, EC 1.3.3.6). Catalysed by acyl-CoA oxidase: HMI60_03140.
* alpha-D-Glucose <=> beta-D-Glucose (R01602, EC 5.1.3.3). Catalysed by aldose 1-epimerase: HMI60_10275, HMI60_17950.
* beta-D-Glucose <=> beta-D-Glucose 6-phosphate. ATP + beta-D-Glucose <=> ADP + beta-D-Glucose 6-phosphate (R01600, EC 2.7.1.2). Catalysed by glucokinase: HMI60_00330, HMI60_01095, HMI60_07855, HMI60_11090.
* beta-D-Glucose <=> beta-D-Glucose 6-phosphate. Polyphosphate + beta-D-Glucose <=> Polyphosphate + beta-D-Glucose 6-phosphate (R02187, EC 2.7.1.63). Catalysed by polyphosphate glucokinase: HMI60_01290.
* Apo-[acyl-carrier protein] <=> Acyl-carrier protein. CoA + Apo-[acyl-carrier protein] <=> Adenosine 3',5'-bisphosphate + Acyl-carrier protein (R01625, EC 2.7.8.7). Catalysed by holo-[acyl-carrier protein] synthase: HMI60_14035.
* alpha-D-Glucose <=> alpha-D-Glucose 6-phosphate. ATP + alpha-D-Glucose <=> ADP + alpha-D-Glucose 6-phosphate (R01786, EC 2.7.1.2). Catalysed by glucokinase: HMI60_00330, HMI60_01095, HMI60_07855, HMI60_11090.
* alpha-D-Glucose <=> alpha-D-Glucose 6-phosphate. Polyphosphate + alpha-D-Glucose <=> Polyphosphate + alpha-D-Glucose 6-phosphate (R02189, EC 2.7.1.63). Catalysed by polyphosphate glucokinase: HMI60_01290.
* N-Acetylornithine <=> N-Acetyl-L-glutamate 5-semialdehyde. N-Acetylornithine + 2-Oxoglutarate <=> N-Acetyl-L-glutamate 5-semialdehyde + L-Glutamate (R02283, EC 2.6.1.11). Catalysed by acetylornithine/N-succinyldiaminopimelate aminotransferase: HMI60_11950.
* Prunasin <=> Mandelonitrile. Prunasin + H2O <=> Mandelonitrile + D-Glucose (R02558, EC 3.2.1.21). Catalysed by beta-glucosidase: HMI60_07060, HMI60_19515; beta-glucosidase: HMI60_14310.
* (R,R)-Butane-2,3-diol <=> (R)-Acetoin. (R,R)-Butane-2,3-diol + NAD+ <=> (R)-Acetoin + NADH + H+ (R02946, EC 1.1.1.4). Catalysed by (R,R)-butanediol dehydrogenase / meso-butanediol dehydrogenase / diacetyl reductase: HMI60_15490.
* Prunasin <=> Amygdalin. Prunasin + D-Glucose <=> Amygdalin + H2O (R02985, EC 3.2.1.21). Catalysed by beta-glucosidase: HMI60_07060, HMI60_19515; beta-glucosidase: HMI60_14310.
* (S)-3-Hydroxybutanoyl-CoA <=> Crotonoyl-CoA. (S)-3-Hydroxybutanoyl-CoA <=> Crotonoyl-CoA + H2O (R03026, EC 4.2.1.150, 4.2.1.17). Catalysed by enoyl-CoA hydratase: HMI60_06450; short-chain-enoyl-CoA hydratase: HMI60_15690.
* (S)-2-Methylbutanoyl-CoA <=> 2-Methylbut-2-enoyl-CoA. (S)-2-Methylbutanoyl-CoA + Acceptor <=> 2-Methylbut-2-enoyl-CoA + Reduced acceptor (R03172, EC 1.3.8.5). Catalysed by short-chain 2-methylacyl-CoA dehydrogenase: HMI60_11420.
* Links (S)-2-Methylbutanoyl-CoA and CoA. (S)-2-Methylbutanoyl-CoA + Enzyme N6-(dihydrolipoyl)lysine <=> CoA + [Dihydrolipoyllysine-residue (2-methylpropanoyl)transferase] S-(2-methylbutanoyl)dihydrolipoyllysine (R03174, EC 2.3.1.168). Catalysed by 2-oxoisovalerate dehydrogenase E2 component (dihydrolipoyl transacylase): HMI60_11390, HMI60_15245, HMI60_18850.
* 5-Phosphoribosylamine <=> 5'-Phosphoribosylglycinamide. ATP + 5-Phosphoribosylamine + Glycine <=> ADP + Orthophosphate + 5'-Phosphoribosylglycinamide (R04144, EC 6.3.4.13). Catalysed by phosphoribosylamine---glycine ligase: purD (HMI60_16245).
* 5'-Phosphoribosylglycinamide <=> 5'-Phosphoribosyl-N-formylglycinamide. 10-Formyltetrahydrofolate + 5'-Phosphoribosylglycinamide <=> Tetrahydrofolate + 5'-Phosphoribosyl-N-formylglycinamide (R04325, EC 2.1.2.2). Catalysed by phosphoribosylglycinamide formyltransferase 1: HMI60_09825.
* 5'-Phosphoribosyl-N-formylglycinamide <=> 2-(Formamido)-N1-(5'-phosphoribosyl)acetamidine. ATP + 5'-Phosphoribosyl-N-formylglycinamide + L-Glutamine + H2O <=> ADP + Orthophosphate + 2-(Formamido)-N1-(5'-phosphoribosyl)acetamidine + L-Glutamate (R04463, EC 6.3.5.3). Catalysed by phosphoribosylformylglycinamidine synthase subunit PurS: purS (HMI60_06980); phosphoribosylformylglycinamidine synthase subunit PurQ / glutaminase: purQ; phosphoribosylformylglycinamidine synthase subunit PurL: purL (HMI60_06970).
* 2-(Formamido)-N1-(5'-phosphoribosyl)acetamidine <=> Aminoimidazole ribotide. ATP + 2-(Formamido)-N1-(5'-phosphoribosyl)acetamidine <=> ADP + Orthophosphate + Aminoimidazole ribotide (R04208, EC 6.3.3.1). Catalysed by phosphoribosylformylglycinamidine cyclo-ligase: HMI60_16970.
* Aminoimidazole ribotide <=> 5-Carboxyamino-1-(5-phospho-D-ribosyl)imidazole. ATP + Aminoimidazole ribotide + HCO3- <=> ADP + Orthophosphate + 5-Carboxyamino-1-(5-phospho-D-ribosyl)imidazole (R07404, EC 6.3.4.18). Catalysed by 5-(carboxyamino)imidazole ribonucleotide synthase: HMI60_10400.
* 5-Carboxyamino-1-(5-phospho-D-ribosyl)imidazole <=> 1-(5-Phospho-D-ribosyl)-5-amino-4-imidazolecarboxylate (R07405, EC 5.4.99.18). Catalysed by 5-(carboxyamino)imidazole ribonucleotide mutase: purE (HMI60_10395).
* 1-(5-Phospho-D-ribosyl)-5-amino-4-imidazolecarboxylate <=> 1-(5'-Phosphoribosyl)-5-amino-4-(N-succinocarboxamide)-imidazole. ATP + 1-(5-Phospho-D-ribosyl)-5-amino-4-imidazolecarboxylate + L-Aspartate <=> ADP + Orthophosphate + 1-(5'-Phosphoribosyl)-5-amino-4-(N-succinocarboxamide)-imidazole (R04591, EC 6.3.2.6). Catalysed by phosphoribosylaminoimidazole-succinocarboxamide synthase: HMI60_16240.
* 1-(5'-Phosphoribosyl)-5-amino-4-(N-succinocarboxamide)-imidazole <=> 1-(5'-Phosphoribosyl)-5-amino-4-imidazolecarboxamide. 1-(5'-Phosphoribosyl)-5-amino-4-(N-succinocarboxamide)-imidazole <=> Fumarate + 1-(5'-Phosphoribosyl)-5-amino-4-imidazolecarboxamide (R04559, EC 4.3.2.2). Catalysed by adenylosuccinate lyase: purB (HMI60_18885).
* 1-(5'-Phosphoribosyl)-5-amino-4-imidazolecarboxamide <=> 1-(5'-Phosphoribosyl)-5-formamido-4-imidazolecarboxamide. 10-Formyltetrahydrofolate + 1-(5'-Phosphoribosyl)-5-amino-4-imidazolecarboxamide <=> Tetrahydrofolate + 1-(5'-Phosphoribosyl)-5-formamido-4-imidazolecarboxamide (R04560, EC 2.1.2.3). Catalysed by phosphoribosylaminoimidazolecarboxamide formyltransferase / IMP cyclohydrolase: purH.
* (2S,3S)-3-Hydroxy-2-methylbutanoyl-CoA <=> 2-Methylbut-2-enoyl-CoA. (2S,3S)-3-Hydroxy-2-methylbutanoyl-CoA <=> 2-Methylbut-2-enoyl-CoA + H2O (R04204, EC 4.2.1.17). Catalysed by enoyl-CoA hydratase: HMI60_06450.
* 2-Octaprenyl-6-methoxy-1,4-benzoquinone <=> 2-Octaprenyl-3-methyl-6-methoxy-1,4-benzoquinone. 2-Octaprenyl-6-methoxy-1,4-benzoquinone + S-Adenosyl-L-methionine <=> 2-Octaprenyl-3-methyl-6-methoxy-1,4-benzoquinone + S-Adenosyl-L-homocysteine (R04990). Catalysed by demethylmenaquinone methyltransferase / 2-methoxy-6-polyprenyl-1,4-benzoquinol methylase: HMI60_15095.
* meso-2,3-Butanediol <=> (S)-Acetoin. meso-2,3-Butanediol + NAD+ <=> (S)-Acetoin + NADH + H+ (R10504, EC 1.1.1.-). Catalysed by (R,R)-butanediol dehydrogenase / meso-butanediol dehydrogenase / diacetyl reductase: HMI60_15490.
* Very-long-chain acyl-CoA <=> Very-long-chain alpha-carboxyacyl-CoA. ATP + Very-long-chain acyl-CoA + HCO3- <=> ADP + Orthophosphate + Very-long-chain alpha-carboxyacyl-CoA (R13256, EC 6.4.1.-). Catalysed by acetyl-CoA/propionyl-CoA/long-chain acyl-CoA carboxylase, biotin carboxylase, biotin carboxyl carrier protein: HMI60_00300, HMI60_10830; propionyl-CoA/long-chain acyl-CoA carboxylase carboxyl transferase subunit: HMI60_10870.
* UDP-glucose <=> D-Glucose 1-phosphate. UTP + D-Glucose 1-phosphate <=> Diphosphate + UDP-glucose (R00289, EC 2.7.7.9). Catalysed by UTP--glucose-1-phosphate uridylyltransferase: galU (HMI60_13825).
* D-Fructose <=> D-Fructose 6-phosphate. ATP + D-Fructose <=> ADP + D-Fructose 6-phosphate (R00760, EC 2.7.1.4). Catalysed by fructokinase: HMI60_00390, HMI60_06110, HMI60_07280.
* Sucrose <=> D-Fructose. Sucrose + H2O <=> D-Fructose + D-Glucose (R00801, EC 3.2.1.20, 3.2.1.26). Catalysed by alpha-glucosidase: HMI60_08290, HMI60_08310, HMI60_14605; beta-fructofuranosidase: HMI60_01995, HMI60_08535, HMI60_15160.
* UDP-glucose <=> alpha,alpha'-Trehalose 6-phosphate. UDP-glucose + alpha-D-Glucose 6-phosphate <=> UDP + alpha,alpha'-Trehalose 6-phosphate (R02737, EC 2.4.1.15). Catalysed by trehalose 6-phosphate synthase: HMI60_08390.
* alpha,alpha'-Trehalose 6-phosphate <=> alpha,alpha-Trehalose. alpha,alpha'-Trehalose 6-phosphate + H2O <=> alpha,alpha-Trehalose + Orthophosphate (R02778, EC 3.1.3.12). Catalysed by trehalose 6-phosphate phosphatase: otsB (HMI60_08385).
* (S)-3-Methyl-2-oxopentanoic acid + Enzyme N6-(lipoyl)lysine <=> [Dihydrolipoyllysine-residue (2-methylpropanoyl)transferase] S-(2-methylbutanoyl)dihydrolipoyllysine + CO2 (R04225, EC 1.2.4.4). Catalysed by 2-oxoisovalerate dehydrogenase E1 component subunit alpha: pdhA (HMI60_11380), HMI60_12200, pdhA (HMI60_15255), pdhA (HMI60_18860); 2-oxoisovalerate dehydrogenase E1 component subunit beta: HMI60_11385, HMI60_12205, HMI60_15250, HMI60_18855.
* Enzyme N6-(dihydrolipoyl)lysine + NAD+ <=> Enzyme N6-(lipoyl)lysine + NADH + H+ (R07618, EC 1.8.1.4). Catalysed by dihydrolipoyl dehydrogenase: lpdA.

## Other genes on the map
* HMI60_08665: hydrolase [K12251; EC 3.5.1.53]

## Modules complete in this genome
* Valine/isoleucine biosynthesis, pyruvate => valine / 2-oxobutanoate => isoleucine (M00019)
* Cysteine biosynthesis, serine => cysteine (M00021)
* Shikimate pathway, phosphoenolpyruvate + erythrose-4P => chorismate (M00022)
* C10-C20 isoprenoid biosynthesis, bacteria (M00364)
* C10-C20 isoprenoid biosynthesis, archaea (M00365)
* Histidine biosynthesis, PRPP => histidine (M00026)
* Threonine biosynthesis, aspartate => homoserine => threonine (M00018)
* C5 isoprenoid biosynthesis, non-mevalonate pathway (M00096)
* Leucine biosynthesis, 2-oxoisovalerate => 2-oxoisocaproate (M00432)
* Siroheme biosynthesis, glutamyl-tRNA => siroheme (M00846)
* dTDP-L-Rha biosynthesis, Glc-1P => dTDP-L-Rha (M00793)
